Lactobacillus_coryniformis_subsp_coryniformis_CECT_5711 (opencobra/cobratoolbox): Vitamin B12 metabolism
Organism: Loigolactobacillus coryniformis
31 reactions and 22 genes.

1. Cobinamide adenyltransferase (CBIAT), EC 2.5.1.17
   H+ + ATP + Cobinamide <=> Adenosyl cobinamide + triphosphate(5-)  (cytosol)
   Genes: g.25201.CDS.488 or g.25201.CDS.536 or g.25201.CDS.830 or g.25201.CDS.2411

2. Adenosyl cobinamide kinase (ADOCBIK), EC 2.7.1.156
   ATP + Adenosyl cobinamide => H+ + Adenosyl cobinamide phosphate + ADP  (cytosol)
   Genes: g.25201.CDS.514

3. Adenosyl cobinamide phosphate guanyltransferase (ACBIPGT), EC 2.7.7.62
   H+ + Adenosyl cobinamide phosphate + GTP => Diphosphate + Adenosine-GDP-cobinamide  (cytosol)
   Genes: g.25201.CDS.514

4. Adenosylcobalamin 5-phosphate synthase (ADOCBLS), EC 2.7.8.26
   Adenosine-GDP-cobinamide + N1-(alpha-D-ribosyl)-5,6-dimethylbenzimidazole => H+ + Adenosylcobalamin + GMP  (cytosol)
   Genes: g.25201.CDS.640

5. Adenosyl cobinamide kinase (GTP) (ADOCBIK2)
   GTP + Adenosyl cobinamide => H+ + Adenosyl cobinamide phosphate + GDP  (cytosol)
   Genes: g.25201.CDS.514

6. cob(I)yrinic acid a,c-diamide adenosyltransferase (CYRDAAT), EC 2.5.1.17
   H+ + ATP + Cob(I)yrinate a,c diamide => Adenosyl cobyrinate diamide + triphosphate(5-)  (cytosol)
   Genes: g.25201.CDS.2411 or g.25201.CDS.488 or g.25201.CDS.536 or g.25201.CDS.830

7. adenosylcobyric acid synthase (glutamine-hydrolysing) (ADCYRS), EC 6.3.5.10
   4 H2O + 4 ATP + 4 L-glutamine + Adenosyl cobyrinate diamide => 4 H+ + 4 phosphate + 4 ADP + 4 L-glutamate(1-) + adenosyl-cobyric acid  (cytosol)
   Genes: g.25201.CDS.491

8. adenosylcobinamide-phosphate synthase (ADCPS1), EC 6.3.1.10
   ATP + adenosyl-cobyric acid + 1-Aminopropan-2-ol => H+ + phosphate + ADP + Adenosyl cobinamide  (cytosol)
   Genes: g.25201.CDS.510

9. adenosylcobinamide-phosphate synthase (ADCPS2), EC 6.3.1.10
   ATP + adenosyl-cobyric acid + D-1-Aminopropan-2-ol O-phosphate => H+ + phosphate + Adenosyl cobinamide phosphate + ADP  (cytosol)
   Genes: g.25201.CDS.510

10. precorrin-3B C17-methyltransferase (PC17M), EC 2.1.1.131
   S-Adenosyl-L-methionine + Precorrin 3B => 3 H+ + S-Adenosyl-L-homocysteine + Precorrin 4  (cytosol)
   Genes: g.25201.CDS.748

11. S adenosyl L methionine precorrin 1 C methyltransferase (P1CM)
   S-Adenosyl-L-methionine + Precorrin 1 <=> S-Adenosyl-L-homocysteine + dihydrosirohydrochlorin  (cytosol)
   Genes: g.25201.CDS.313

12. S adenosyl L methionine uroporphyrinogen III C methyltransferase (UPP3MT3)
   S-Adenosyl-L-methionine + Uroporphyrinogen III <=> H+ + S-Adenosyl-L-homocysteine + Precorrin 1  (cytosol)
   Genes: g.25201.CDS.313

13. precorrin-2 C20-methyltransferase (PC20M), EC 2.1.1.130
   S-Adenosyl-L-methionine + dihydrosirohydrochlorin => H+ + S-Adenosyl-L-homocysteine + Precorrin 3 A  (cytosol)
   Genes: g.25201.CDS.754

14. precorrin-4 C11-methyltransferase (PC11M), EC 2.1.1.133
   S-Adenosyl-L-methionine + Precorrin 4 => H+ + S-Adenosyl-L-homocysteine + Precorrin 5  (cytosol)
   Genes: g.25201.CDS.781

15. precorrin-6A reductase (PC6AR), EC 1.3.1.54
   H+ + NADPH + Precorrin 6A => NADP+ + Precorrin 6B  (cytosol)
   Genes: g.25201.CDS.171

16. precorrin-6Y C5,15-methyltransferase (decarboxylating) (PC6YM), EC 2.1.1.132
   2 S-Adenosyl-L-methionine + Precorrin 6B => 2 H+ + CO2 + 2 S-Adenosyl-L-homocysteine + Precorrin 8  (cytosol)
   Genes: g.25201.CDS.729 or g.25201.CDS.39

17. precorrin-8X methylmutase (PC8XM), EC 5.4.99.61
   H+ + Precorrin 8 => Hydrogenobyrinate  (cytosol)
   Genes: g.25201.CDS.680

18. Hydrogenobyrinate  <=> Hydrogenobyrinate a,c diamide (R05224)
   H2O + 2 ATP + 2 L-glutamine + Hydrogenobyrinate => H+ + Diphosphate + 2 ADP + 2 L-glutamate(1-) + Hydrogenobyrinate a,c diamide  (cytosol)
   Genes: g.25201.CDS.218

19. alpha-ribazole 5-phosphate phosphatase (RZ5PP), EC 3.1.3.73
   H2O + N1-(5-Phospho-alpha-D-ribosyl)-5,6-dimethylbenzimidazole => phosphate + N1-(alpha-D-ribosyl)-5,6-dimethylbenzimidazole  (cytosol)
   Genes: unknown gene

20. sirohydrochlorin cobaltochelatase, irreversible (SHCHCC2)
   Co2+ + sirohydrochlorin => H+ + cobalt-precorrin 2  (cytosol)
   Genes: g.25201.CDS.867

21. precorrin-2 C20-methyltransferase (CPC2MT), EC 2.1.1.151
   S-Adenosyl-L-methionine + cobalt-precorrin 2 => H+ + S-Adenosyl-L-homocysteine + cobalt-precorrin 3  (cytosol)
   Genes: g.25201.CDS.754

22. precorrin-3B C17-methyltransferase (CPC3MT), EC 2.1.1.131
   S-Adenosyl-L-methionine + cobalt-precorrin 3 => S-Adenosyl-L-homocysteine + cobalt-precorrin 4  (cytosol)
   Genes: g.25201.CDS.748

23. precorrin-4 C11-methyltransferase (CPC4MT), EC 2.1.1.133
   S-Adenosyl-L-methionine + cobalt-precorrin 4 => H+ + S-Adenosyl-L-homocysteine + cobalt-precorrin 5  (cytosol)
   Genes: g.25201.CDS.781

24. Precorrin-5 C1-methyltransferase, step 1 (CPC5MT1)
   H2O + cobalt-precorrin 5 => H+ + acetaldehyde + Cobalt-precorrin-5b  (cytosol)
   Genes: g.25201.CDS.397

25. Precorrin-5 C1-methyltransferase, step 2 (CPC5MT2)
   S-Adenosyl-L-methionine + Cobalt-precorrin-5b => S-Adenosyl-L-homocysteine + cobalt-precorrin 6  (cytosol)
   Genes: g.25201.CDS.780

26. precorrin-6A reductase (CPC6R), EC 1.3.1.54
   H+ + NADPH + cobalt-precorrin 6 => NADP+ + cobalt-dihydro-precorrin 6  (cytosol)
   Genes: g.25201.CDS.171

27. precorrin-6Y C5,15-methyltransferase (decarboxylating) (CPC6MT), EC 2.1.1.132
   2 S-Adenosyl-L-methionine + cobalt-dihydro-precorrin 6 => H+ + CO2 + 2 S-Adenosyl-L-homocysteine + cobalt-precorrin 8  (cytosol)
   Genes: g.25201.CDS.729

28. precorrin-8X methylmutase (CPC8MM), EC 5.4.99.60
   cobalt-precorrin 8 <=> Cobyrinate  (cytosol)
   Genes: g.25201.CDS.680

29. Cob(II)yrinate a,c-diamide synthase (glutamine-hydrolysing) (CYRDAS)
   H2O + 2 ATP + 2 L-glutamine + Cobyrinate => H+ + Diphosphate + 2 ADP + 2 L-glutamate(1-) + Cob(II)yrinate a,c diamide  (cytosol)
   Genes: g.25201.CDS.218

30. sirohydrochlorin ferrochelatase (SHCHF), EC 4.99.1.4
   Fe2+ + sirohydrochlorin => 3 H+ + Siroheme  (cytosol)
   Genes: g.25201.CDS.174

31. threonine-phosphate decarboxylase (THRPD)
   H+ + L-Threonine O-3-phosphate => CO2 + D-1-Aminopropan-2-ol O-phosphate  (cytosol)
   Genes: g.25201.CDS.945

Genes: g.25201.CDS.514, g.25201.CDS.510, g.25201.CDS.491, g.25201.CDS.640, g.25201.CDS.488, g.25201.CDS.536, g.25201.CDS.830, g.25201.CDS.2411, g.25201.CDS.754, g.25201.CDS.748, g.25201.CDS.781, g.25201.CDS.397, g.25201.CDS.780, g.25201.CDS.729, g.25201.CDS.171, g.25201.CDS.680, g.25201.CDS.218, g.25201.CDS.313, g.25201.CDS.39, g.25201.CDS.867, g.25201.CDS.174, g.25201.CDS.945